model_EMatrix_LB_no_low (opencobra/cobratoolbox): Reactions with no subsystem (part 50 of 85)
Organism: an organism or community that the file does not name
12155 reactions.

4190. tl_elo_b4202_1_rib1
   74 EF-G.GTP + 7 EF-Tu.GTP.ala1-tRNA + 12 EF-Tu.GTP.arg1-tRNA + EF-Tu.GTP.asn1-tRNA + 3 EF-Tu.GTP.asp1-tRNA + EF-Tu.GTP.cysT-tRNA + 3 EF-Tu.GTP.gln1-tRNA + EF-Tu.GTP.gln2-tRNA + 3 EF-Tu.GTP.glu1-tRNA + 3 EF-Tu.GTP.gly1-tRNA + EF-Tu.GTP.hisR-tRNA + 6 EF-Tu.GTP.ile1-tRNA + 5 EF-Tu.GTP.leu1-tRNA + 6 EF-Tu.GTP.lys1-tRNA + 3 EF-Tu.GTP.phe1-tRNA + EF-Tu.GTP.pro1-tRNA + EF-Tu.GTP.proM-tRNA + EF-Tu.GTP.ser1-tRNA + 2 EF-Tu.GTP.serV-tRNA + 4 EF-Tu.GTP.thr1-tRNA + EF-Tu.GTP.thr2-tRNA + EF-Tu.GTP.thr3-tRNA + 6 EF-Tu.GTP.tyr1-tRNA + EF-Tu.GTP.val2-tRNA + EF-Tu.GTP.val3-tRNA + 370 mg2 + rib_ini_b4202_1 -> rib_70_elo1_b4202_1_cplx

4191. tl_elo_b4202_1_rib2
   73 H2O + rib_70_elo1_b4202_1_cplx -> 73 EF-G.GDP + 73 EF-Tu.GDP + 7 ala1_tRNA + 12 arg1_tRNA + asn1_tRNA + 3 asp1_tRNA + cysT_tRNA + fmet_tRNA + 2 gln1_tRNA + gln2_tRNA + 3 glu1_tRNA + 3 gly1_tRNA + 146 H+ + hisR_tRNA + 6 ile1_tRNA + 5 leu1_tRNA + 6 lys1_tRNA + 370 mg2 + 3 phe1_tRNA + 146 Phosphate + pro1_tRNA + proM_tRNA + rib_70_elo2_b4202_1_cplx + ser1_tRNA + 2 serV_tRNA + 4 thr1_tRNA + thr2_tRNA + thr3_tRNA + 6 tyr1_tRNA + val2_tRNA + val3_tRNA

4192. tl_elo_b4202_2_rib1
   148 EF-G.GTP + 14 EF-Tu.GTP.ala1-tRNA + 24 EF-Tu.GTP.arg1-tRNA + 2 EF-Tu.GTP.asn1-tRNA + 6 EF-Tu.GTP.asp1-tRNA + 2 EF-Tu.GTP.cysT-tRNA + 6 EF-Tu.GTP.gln1-tRNA + 2 EF-Tu.GTP.gln2-tRNA + 6 EF-Tu.GTP.glu1-tRNA + 6 EF-Tu.GTP.gly1-tRNA + 2 EF-Tu.GTP.hisR-tRNA + 12 EF-Tu.GTP.ile1-tRNA + 10 EF-Tu.GTP.leu1-tRNA + 12 EF-Tu.GTP.lys1-tRNA + 6 EF-Tu.GTP.phe1-tRNA + 2 EF-Tu.GTP.pro1-tRNA + 2 EF-Tu.GTP.proM-tRNA + 2 EF-Tu.GTP.ser1-tRNA + 4 EF-Tu.GTP.serV-tRNA + 8 EF-Tu.GTP.thr1-tRNA + 2 EF-Tu.GTP.thr2-tRNA + 2 EF-Tu.GTP.thr3-tRNA + 12 EF-Tu.GTP.tyr1-tRNA + 2 EF-Tu.GTP.val2-tRNA + 2 EF-Tu.GTP.val3-tRNA + 740 mg2 + rib_ini_b4202_2 -> rib_70_elo1_b4202_2_cplx

4193. tl_elo_b4202_2_rib2
   146 H2O + rib_70_elo1_b4202_2_cplx -> 146 EF-G.GDP + 146 EF-Tu.GDP + 14 ala1_tRNA + 24 arg1_tRNA + 2 asn1_tRNA + 6 asp1_tRNA + 2 cysT_tRNA + 2 fmet_tRNA + 4 gln1_tRNA + 2 gln2_tRNA + 6 glu1_tRNA + 6 gly1_tRNA + 292 H+ + 2 hisR_tRNA + 12 ile1_tRNA + 10 leu1_tRNA + 12 lys1_tRNA + 740 mg2 + 6 phe1_tRNA + 292 Phosphate + 2 pro1_tRNA + 2 proM_tRNA + rib_70_elo2_b4202_2_cplx + 2 ser1_tRNA + 4 serV_tRNA + 8 thr1_tRNA + 2 thr2_tRNA + 2 thr3_tRNA + 12 tyr1_tRNA + 2 val2_tRNA + 2 val3_tRNA

4194. tl_elo_b4202_4_rib1
   296 EF-G.GTP + 28 EF-Tu.GTP.ala1-tRNA + 48 EF-Tu.GTP.arg1-tRNA + 4 EF-Tu.GTP.asn1-tRNA + 12 EF-Tu.GTP.asp1-tRNA + 4 EF-Tu.GTP.cysT-tRNA + 12 EF-Tu.GTP.gln1-tRNA + 4 EF-Tu.GTP.gln2-tRNA + 12 EF-Tu.GTP.glu1-tRNA + 12 EF-Tu.GTP.gly1-tRNA + 4 EF-Tu.GTP.hisR-tRNA + 24 EF-Tu.GTP.ile1-tRNA + 20 EF-Tu.GTP.leu1-tRNA + 24 EF-Tu.GTP.lys1-tRNA + 12 EF-Tu.GTP.phe1-tRNA + 4 EF-Tu.GTP.pro1-tRNA + 4 EF-Tu.GTP.proM-tRNA + 4 EF-Tu.GTP.ser1-tRNA + 8 EF-Tu.GTP.serV-tRNA + 16 EF-Tu.GTP.thr1-tRNA + 4 EF-Tu.GTP.thr2-tRNA + 4 EF-Tu.GTP.thr3-tRNA + 24 EF-Tu.GTP.tyr1-tRNA + 4 EF-Tu.GTP.val2-tRNA + 4 EF-Tu.GTP.val3-tRNA + 1480 mg2 + rib_ini_b4202_4 -> rib_70_elo1_b4202_4_cplx

4195. tl_elo_b4202_4_rib2
   292 H2O + rib_70_elo1_b4202_4_cplx -> 292 EF-G.GDP + 292 EF-Tu.GDP + 28 ala1_tRNA + 48 arg1_tRNA + 4 asn1_tRNA + 12 asp1_tRNA + 4 cysT_tRNA + 4 fmet_tRNA + 8 gln1_tRNA + 4 gln2_tRNA + 12 glu1_tRNA + 12 gly1_tRNA + 584 H+ + 4 hisR_tRNA + 24 ile1_tRNA + 20 leu1_tRNA + 24 lys1_tRNA + 1480 mg2 + 12 phe1_tRNA + 584 Phosphate + 4 pro1_tRNA + 4 proM_tRNA + rib_70_elo2_b4202_4_cplx + 4 ser1_tRNA + 8 serV_tRNA + 16 thr1_tRNA + 4 thr2_tRNA + 4 thr3_tRNA + 24 tyr1_tRNA + 4 val2_tRNA + 4 val3_tRNA

4196. tl_elo_b4203_1_rib1
   148 EF-G.GTP + 24 EF-Tu.GTP.ala1-tRNA + 7 EF-Tu.GTP.arg1-tRNA + 8 EF-Tu.GTP.asn1-tRNA + 5 EF-Tu.GTP.asp1-tRNA + 3 EF-Tu.GTP.gln1-tRNA + EF-Tu.GTP.gln2-tRNA + 14 EF-Tu.GTP.glu1-tRNA + 11 EF-Tu.GTP.gly1-tRNA + 2 EF-Tu.GTP.hisR-tRNA + 7 EF-Tu.GTP.ile1-tRNA + 11 EF-Tu.GTP.leu1-tRNA + EF-Tu.GTP.leuU-tRNA + 11 EF-Tu.GTP.lys1-tRNA + 6 EF-Tu.GTP.phe1-tRNA + 2 EF-Tu.GTP.pro1-tRNA + EF-Tu.GTP.proM-tRNA + EF-Tu.GTP.ser1-tRNA + EF-Tu.GTP.ser2-tRNA + 4 EF-Tu.GTP.serV-tRNA + 3 EF-Tu.GTP.thr1-tRNA + 4 EF-Tu.GTP.thr2-tRNA + EF-Tu.GTP.tyr1-tRNA + 11 EF-Tu.GTP.val1-tRNA + 9 EF-Tu.GTP.val3-tRNA + 740 mg2 + rib_ini_b4203_1 -> rib_70_elo1_b4203_1_cplx

4197. tl_elo_b4203_1_rib2
   147 H2O + rib_70_elo1_b4203_1_cplx -> 147 EF-G.GDP + 147 EF-Tu.GDP + 24 ala1_tRNA + 7 arg1_tRNA + 8 asn1_tRNA + 5 asp1_tRNA + fmet_tRNA + 3 gln1_tRNA + gln2_tRNA + 13 glu1_tRNA + 11 gly1_tRNA + 294 H+ + 2 hisR_tRNA + 7 ile1_tRNA + 11 leu1_tRNA + leuU_tRNA + 11 lys1_tRNA + 740 mg2 + 6 phe1_tRNA + 294 Phosphate + 2 pro1_tRNA + proM_tRNA + rib_70_elo2_b4203_1_cplx + ser1_tRNA + ser2_tRNA + 4 serV_tRNA + 3 thr1_tRNA + 4 thr2_tRNA + tyr1_tRNA + 11 val1_tRNA + 9 val3_tRNA

4198. tl_elo_b4203_4_rib1
   592 EF-G.GTP + 96 EF-Tu.GTP.ala1-tRNA + 28 EF-Tu.GTP.arg1-tRNA + 32 EF-Tu.GTP.asn1-tRNA + 20 EF-Tu.GTP.asp1-tRNA + 12 EF-Tu.GTP.gln1-tRNA + 4 EF-Tu.GTP.gln2-tRNA + 56 EF-Tu.GTP.glu1-tRNA + 44 EF-Tu.GTP.gly1-tRNA + 8 EF-Tu.GTP.hisR-tRNA + 28 EF-Tu.GTP.ile1-tRNA + 44 EF-Tu.GTP.leu1-tRNA + 4 EF-Tu.GTP.leuU-tRNA + 44 EF-Tu.GTP.lys1-tRNA + 24 EF-Tu.GTP.phe1-tRNA + 8 EF-Tu.GTP.pro1-tRNA + 4 EF-Tu.GTP.proM-tRNA + 4 EF-Tu.GTP.ser1-tRNA + 4 EF-Tu.GTP.ser2-tRNA + 16 EF-Tu.GTP.serV-tRNA + 12 EF-Tu.GTP.thr1-tRNA + 16 EF-Tu.GTP.thr2-tRNA + 4 EF-Tu.GTP.tyr1-tRNA + 44 EF-Tu.GTP.val1-tRNA + 36 EF-Tu.GTP.val3-tRNA + 2960 mg2 + rib_ini_b4203_4 -> rib_70_elo1_b4203_4_cplx

4199. tl_elo_b4203_4_rib2
   588 H2O + rib_70_elo1_b4203_4_cplx -> 588 EF-G.GDP + 588 EF-Tu.GDP + 96 ala1_tRNA + 28 arg1_tRNA + 32 asn1_tRNA + 20 asp1_tRNA + 4 fmet_tRNA + 12 gln1_tRNA + 4 gln2_tRNA + 52 glu1_tRNA + 44 gly1_tRNA + 1176 H+ + 8 hisR_tRNA + 28 ile1_tRNA + 44 leu1_tRNA + 4 leuU_tRNA + 44 lys1_tRNA + 2960 mg2 + 24 phe1_tRNA + 1176 Phosphate + 8 pro1_tRNA + 4 proM_tRNA + rib_70_elo2_b4203_4_cplx + 4 ser1_tRNA + 4 ser2_tRNA + 16 serV_tRNA + 12 thr1_tRNA + 16 thr2_tRNA + 4 tyr1_tRNA + 44 val1_tRNA + 36 val3_tRNA

4200. tl_elo_b4203_8_rib1
   1184 EF-G.GTP + 192 EF-Tu.GTP.ala1-tRNA + 56 EF-Tu.GTP.arg1-tRNA + 64 EF-Tu.GTP.asn1-tRNA + 40 EF-Tu.GTP.asp1-tRNA + 24 EF-Tu.GTP.gln1-tRNA + 8 EF-Tu.GTP.gln2-tRNA + 112 EF-Tu.GTP.glu1-tRNA + 88 EF-Tu.GTP.gly1-tRNA + 16 EF-Tu.GTP.hisR-tRNA + 56 EF-Tu.GTP.ile1-tRNA + 88 EF-Tu.GTP.leu1-tRNA + 8 EF-Tu.GTP.leuU-tRNA + 88 EF-Tu.GTP.lys1-tRNA + 48 EF-Tu.GTP.phe1-tRNA + 16 EF-Tu.GTP.pro1-tRNA + 8 EF-Tu.GTP.proM-tRNA + 8 EF-Tu.GTP.ser1-tRNA + 8 EF-Tu.GTP.ser2-tRNA + 32 EF-Tu.GTP.serV-tRNA + 24 EF-Tu.GTP.thr1-tRNA + 32 EF-Tu.GTP.thr2-tRNA + 8 EF-Tu.GTP.tyr1-tRNA + 88 EF-Tu.GTP.val1-tRNA + 72 EF-Tu.GTP.val3-tRNA + 5920 mg2 + rib_ini_b4203_8 -> rib_70_elo1_b4203_8_cplx

4201. tl_elo_b4203_8_rib2
   1176 H2O + rib_70_elo1_b4203_8_cplx -> 1176 EF-G.GDP + 1176 EF-Tu.GDP + 192 ala1_tRNA + 56 arg1_tRNA + 64 asn1_tRNA + 40 asp1_tRNA + 8 fmet_tRNA + 24 gln1_tRNA + 8 gln2_tRNA + 104 glu1_tRNA + 88 gly1_tRNA + 2352 H+ + 16 hisR_tRNA + 56 ile1_tRNA + 88 leu1_tRNA + 8 leuU_tRNA + 88 lys1_tRNA + 5920 mg2 + 48 phe1_tRNA + 2352 Phosphate + 16 pro1_tRNA + 8 proM_tRNA + rib_70_elo2_b4203_8_cplx + 8 ser1_tRNA + 8 ser2_tRNA + 32 serV_tRNA + 24 thr1_tRNA + 32 thr2_tRNA + 8 tyr1_tRNA + 88 val1_tRNA + 72 val3_tRNA

4202. tl_elo_b4258_1_rib1
   950 EF-G.GTP + 59 EF-Tu.GTP.ala1-tRNA + 19 EF-Tu.GTP.ala2-tRNA + 61 EF-Tu.GTP.arg1-tRNA + 40 EF-Tu.GTP.asn1-tRNA + 65 EF-Tu.GTP.asp1-tRNA + 8 EF-Tu.GTP.cysT-tRNA + 33 EF-Tu.GTP.gln1-tRNA + 3 EF-Tu.GTP.gln2-tRNA + 80 EF-Tu.GTP.glu1-tRNA + 65 EF-Tu.GTP.gly1-tRNA + EF-Tu.GTP.glyU-tRNA + 17 EF-Tu.GTP.hisR-tRNA + 63 EF-Tu.GTP.ile1-tRNA + 67 EF-Tu.GTP.leu1-tRNA + 2 EF-Tu.GTP.leu2-tRNA + 10 EF-Tu.GTP.leuU-tRNA + 53 EF-Tu.GTP.lys1-tRNA + 31 EF-Tu.GTP.met1-tRNA + 35 EF-Tu.GTP.phe1-tRNA + 32 EF-Tu.GTP.pro1-tRNA + 4 EF-Tu.GTP.pro2-tRNA + 6 EF-Tu.GTP.proM-tRNA + 7 EF-Tu.GTP.ser1-tRNA + 10 EF-Tu.GTP.ser2-tRNA + 4 EF-Tu.GTP.ser3-tRNA + 11 EF-Tu.GTP.serV-tRNA + 40 EF-Tu.GTP.thr1-tRNA + 8 EF-Tu.GTP.thr2-tRNA + 3 EF-Tu.GTP.thr3-tRNA + 2 EF-Tu.GTP.thrU-tRNA + 24 EF-Tu.GTP.trpT-tRNA + 26 EF-Tu.GTP.tyr1-tRNA + 24 EF-Tu.GTP.val1-tRNA + 12 EF-Tu.GTP.val2-tRNA + 25 EF-Tu.GTP.val3-tRNA + 4750 mg2 + rib_ini_b4258_1 -> rib_70_elo1_b4258_1_cplx

4203. tl_elo_b4258_1_rib2
   949 H2O + rib_70_elo1_b4258_1_cplx -> 949 EF-G.GDP + 949 EF-Tu.GDP + 59 ala1_tRNA + 19 ala2_tRNA + 61 arg1_tRNA + 40 asn1_tRNA + 65 asp1_tRNA + 8 cysT_tRNA + fmet_tRNA + 33 gln1_tRNA + 3 gln2_tRNA + 80 glu1_tRNA + 65 gly1_tRNA + glyU_tRNA + 1898 H+ + 17 hisR_tRNA + 63 ile1_tRNA + 66 leu1_tRNA + 2 leu2_tRNA + 10 leuU_tRNA + 53 lys1_tRNA + 31 met1_tRNA + 4750 mg2 + 35 phe1_tRNA + 1898 Phosphate + 32 pro1_tRNA + 4 pro2_tRNA + 6 proM_tRNA + rib_70_elo2_b4258_1_cplx + 7 ser1_tRNA + 10 ser2_tRNA + 4 ser3_tRNA + 11 serV_tRNA + 40 thr1_tRNA + 8 thr2_tRNA + 3 thr3_tRNA + 2 thrU_tRNA + 24 trpT_tRNA + 26 tyr1_tRNA + 24 val1_tRNA + 12 val2_tRNA + 25 val3_tRNA

4204. tl_elo_b4258_27_rib1
   25650 EF-G.GTP + 1593 EF-Tu.GTP.ala1-tRNA + 513 EF-Tu.GTP.ala2-tRNA + 1647 EF-Tu.GTP.arg1-tRNA + 1080 EF-Tu.GTP.asn1-tRNA + 1755 EF-Tu.GTP.asp1-tRNA + 216 EF-Tu.GTP.cysT-tRNA + 891 EF-Tu.GTP.gln1-tRNA + 81 EF-Tu.GTP.gln2-tRNA + 2160 EF-Tu.GTP.glu1-tRNA + 1755 EF-Tu.GTP.gly1-tRNA + 27 EF-Tu.GTP.glyU-tRNA + 459 EF-Tu.GTP.hisR-tRNA + 1701 EF-Tu.GTP.ile1-tRNA + 1809 EF-Tu.GTP.leu1-tRNA + 54 EF-Tu.GTP.leu2-tRNA + 270 EF-Tu.GTP.leuU-tRNA + 1431 EF-Tu.GTP.lys1-tRNA + 837 EF-Tu.GTP.met1-tRNA + 945 EF-Tu.GTP.phe1-tRNA + 864 EF-Tu.GTP.pro1-tRNA + 108 EF-Tu.GTP.pro2-tRNA + 162 EF-Tu.GTP.proM-tRNA + 189 EF-Tu.GTP.ser1-tRNA + 270 EF-Tu.GTP.ser2-tRNA + 108 EF-Tu.GTP.ser3-tRNA + 297 EF-Tu.GTP.serV-tRNA + 1080 EF-Tu.GTP.thr1-tRNA + 216 EF-Tu.GTP.thr2-tRNA + 81 EF-Tu.GTP.thr3-tRNA + 54 EF-Tu.GTP.thrU-tRNA + 648 EF-Tu.GTP.trpT-tRNA + 702 EF-Tu.GTP.tyr1-tRNA + 648 EF-Tu.GTP.val1-tRNA + 324 EF-Tu.GTP.val2-tRNA + 675 EF-Tu.GTP.val3-tRNA + 128250 mg2 + rib_ini_b4258_27 -> rib_70_elo1_b4258_27_cplx

4205. tl_elo_b4258_27_rib2
   25623 H2O + rib_70_elo1_b4258_27_cplx -> 25623 EF-G.GDP + 25623 EF-Tu.GDP + 1593 ala1_tRNA + 513 ala2_tRNA + 1647 arg1_tRNA + 1080 asn1_tRNA + 1755 asp1_tRNA + 216 cysT_tRNA + 27 fmet_tRNA + 891 gln1_tRNA + 81 gln2_tRNA + 2160 glu1_tRNA + 1755 gly1_tRNA + 27 glyU_tRNA + 51246 H+ + 459 hisR_tRNA + 1701 ile1_tRNA + 1782 leu1_tRNA + 54 leu2_tRNA + 270 leuU_tRNA + 1431 lys1_tRNA + 837 met1_tRNA + 128250 mg2 + 945 phe1_tRNA + 51246 Phosphate + 864 pro1_tRNA + 108 pro2_tRNA + 162 proM_tRNA + rib_70_elo2_b4258_27_cplx + 189 ser1_tRNA + 270 ser2_tRNA + 108 ser3_tRNA + 297 serV_tRNA + 1080 thr1_tRNA + 216 thr2_tRNA + 81 thr3_tRNA + 54 thrU_tRNA + 648 trpT_tRNA + 702 tyr1_tRNA + 648 val1_tRNA + 324 val2_tRNA + 675 val3_tRNA

4206. tl_elo_b4258_55_rib1
   52250 EF-G.GTP + 3245 EF-Tu.GTP.ala1-tRNA + 1045 EF-Tu.GTP.ala2-tRNA + 3355 EF-Tu.GTP.arg1-tRNA + 2200 EF-Tu.GTP.asn1-tRNA + 3575 EF-Tu.GTP.asp1-tRNA + 440 EF-Tu.GTP.cysT-tRNA + 1815 EF-Tu.GTP.gln1-tRNA + 165 EF-Tu.GTP.gln2-tRNA + 4400 EF-Tu.GTP.glu1-tRNA + 3575 EF-Tu.GTP.gly1-tRNA + 55 EF-Tu.GTP.glyU-tRNA + 935 EF-Tu.GTP.hisR-tRNA + 3465 EF-Tu.GTP.ile1-tRNA + 3685 EF-Tu.GTP.leu1-tRNA + 110 EF-Tu.GTP.leu2-tRNA + 550 EF-Tu.GTP.leuU-tRNA + 2915 EF-Tu.GTP.lys1-tRNA + 1705 EF-Tu.GTP.met1-tRNA + 1925 EF-Tu.GTP.phe1-tRNA + 1760 EF-Tu.GTP.pro1-tRNA + 220 EF-Tu.GTP.pro2-tRNA + 330 EF-Tu.GTP.proM-tRNA + 385 EF-Tu.GTP.ser1-tRNA + 550 EF-Tu.GTP.ser2-tRNA + 220 EF-Tu.GTP.ser3-tRNA + 605 EF-Tu.GTP.serV-tRNA + 2200 EF-Tu.GTP.thr1-tRNA + 440 EF-Tu.GTP.thr2-tRNA + 165 EF-Tu.GTP.thr3-tRNA + 110 EF-Tu.GTP.thrU-tRNA + 1320 EF-Tu.GTP.trpT-tRNA + 1430 EF-Tu.GTP.tyr1-tRNA + 1320 EF-Tu.GTP.val1-tRNA + 660 EF-Tu.GTP.val2-tRNA + 1375 EF-Tu.GTP.val3-tRNA + 261250 mg2 + rib_ini_b4258_55 -> rib_70_elo1_b4258_55_cplx

4207. tl_elo_b4258_55_rib2
   52195 H2O + rib_70_elo1_b4258_55_cplx -> 52195 EF-G.GDP + 52195 EF-Tu.GDP + 3245 ala1_tRNA + 1045 ala2_tRNA + 3355 arg1_tRNA + 2200 asn1_tRNA + 3575 asp1_tRNA + 440 cysT_tRNA + 55 fmet_tRNA + 1815 gln1_tRNA + 165 gln2_tRNA + 4400 glu1_tRNA + 3575 gly1_tRNA + 55 glyU_tRNA + 104390 H+ + 935 hisR_tRNA + 3465 ile1_tRNA + 3630 leu1_tRNA + 110 leu2_tRNA + 550 leuU_tRNA + 2915 lys1_tRNA + 1705 met1_tRNA + 261250 mg2 + 1925 phe1_tRNA + 104390 Phosphate + 1760 pro1_tRNA + 220 pro2_tRNA + 330 proM_tRNA + rib_70_elo2_b4258_55_cplx + 385 ser1_tRNA + 550 ser2_tRNA + 220 ser3_tRNA + 605 serV_tRNA + 2200 thr1_tRNA + 440 thr2_tRNA + 165 thr3_tRNA + 110 thrU_tRNA + 1320 trpT_tRNA + 1430 tyr1_tRNA + 1320 val1_tRNA + 660 val2_tRNA + 1375 val3_tRNA

4208. tl_elo_b4292_18_rib1
   5688 EF-G.GTP + 306 EF-Tu.GTP.ala1-tRNA + 216 EF-Tu.GTP.ala2-tRNA + 396 EF-Tu.GTP.arg1-tRNA + 72 EF-Tu.GTP.argX-tRNA + 198 EF-Tu.GTP.asn1-tRNA + 324 EF-Tu.GTP.asp1-tRNA + 18 EF-Tu.GTP.cysT-tRNA + 396 EF-Tu.GTP.gln1-tRNA + 126 EF-Tu.GTP.gln2-tRNA + 252 EF-Tu.GTP.glu1-tRNA + 306 EF-Tu.GTP.gly1-tRNA + 36 EF-Tu.GTP.glyT-tRNA + 54 EF-Tu.GTP.glyU-tRNA + 90 EF-Tu.GTP.hisR-tRNA + 162 EF-Tu.GTP.ile1-tRNA + 36 EF-Tu.GTP.ile2-tRNA + 360 EF-Tu.GTP.leu1-tRNA + 54 EF-Tu.GTP.leu2-tRNA + 198 EF-Tu.GTP.leuU-tRNA + 36 EF-Tu.GTP.leuW-tRNA + 54 EF-Tu.GTP.leuZ-tRNA + 162 EF-Tu.GTP.lys1-tRNA + 18 EF-Tu.GTP.met1-tRNA + 144 EF-Tu.GTP.phe1-tRNA + 54 EF-Tu.GTP.pro1-tRNA + 36 EF-Tu.GTP.pro2-tRNA + 72 EF-Tu.GTP.proL-tRNA + 36 EF-Tu.GTP.proM-tRNA + 54 EF-Tu.GTP.ser1-tRNA + 36 EF-Tu.GTP.ser2-tRNA + 18 EF-Tu.GTP.ser3-tRNA + 36 EF-Tu.GTP.serT-tRNA + 234 EF-Tu.GTP.serV-tRNA + 216 EF-Tu.GTP.thr1-tRNA + 36 EF-Tu.GTP.thr2-tRNA + 126 EF-Tu.GTP.thr3-tRNA + 54 EF-Tu.GTP.thrU-tRNA + 180 EF-Tu.GTP.trpT-tRNA + 108 EF-Tu.GTP.tyr1-tRNA + 198 EF-Tu.GTP.val1-tRNA + 90 EF-Tu.GTP.val2-tRNA + 90 EF-Tu.GTP.val3-tRNA + 28440 mg2 + rib_ini_b4292_18 -> rib_70_elo1_b4292_18_cplx

4209. tl_elo_b4292_18_rib2
   5670 H2O + rib_70_elo1_b4292_18_cplx -> 5670 EF-G.GDP + 5670 EF-Tu.GDP + 306 ala1_tRNA + 216 ala2_tRNA + 396 arg1_tRNA + 72 argX_tRNA + 198 asn1_tRNA + 324 asp1_tRNA + 18 cysT_tRNA + 18 fmet_tRNA + 396 gln1_tRNA + 126 gln2_tRNA + 252 glu1_tRNA + 306 gly1_tRNA + 36 glyT_tRNA + 54 glyU_tRNA + 11340 H+ + 90 hisR_tRNA + 162 ile1_tRNA + 36 ile2_tRNA + 342 leu1_tRNA + 54 leu2_tRNA + 198 leuU_tRNA + 36 leuW_tRNA + 54 leuZ_tRNA + 162 lys1_tRNA + 18 met1_tRNA + 28440 mg2 + 144 phe1_tRNA + 11340 Phosphate + 54 pro1_tRNA + 36 pro2_tRNA + 72 proL_tRNA + 36 proM_tRNA + rib_70_elo2_b4292_18_cplx + 54 ser1_tRNA + 36 ser2_tRNA + 18 ser3_tRNA + 36 serT_tRNA + 234 serV_tRNA + 216 thr1_tRNA + 36 thr2_tRNA + 126 thr3_tRNA + 54 thrU_tRNA + 180 trpT_tRNA + 108 tyr1_tRNA + 198 val1_tRNA + 90 val2_tRNA + 90 val3_tRNA

4210. tl_elo_b4292_1_rib1
   316 EF-G.GTP + 17 EF-Tu.GTP.ala1-tRNA + 12 EF-Tu.GTP.ala2-tRNA + 22 EF-Tu.GTP.arg1-tRNA + 4 EF-Tu.GTP.argX-tRNA + 11 EF-Tu.GTP.asn1-tRNA + 18 EF-Tu.GTP.asp1-tRNA + EF-Tu.GTP.cysT-tRNA + 22 EF-Tu.GTP.gln1-tRNA + 7 EF-Tu.GTP.gln2-tRNA + 14 EF-Tu.GTP.glu1-tRNA + 17 EF-Tu.GTP.gly1-tRNA + 2 EF-Tu.GTP.glyT-tRNA + 3 EF-Tu.GTP.glyU-tRNA + 5 EF-Tu.GTP.hisR-tRNA + 9 EF-Tu.GTP.ile1-tRNA + 2 EF-Tu.GTP.ile2-tRNA + 20 EF-Tu.GTP.leu1-tRNA + 3 EF-Tu.GTP.leu2-tRNA + 11 EF-Tu.GTP.leuU-tRNA + 2 EF-Tu.GTP.leuW-tRNA + 3 EF-Tu.GTP.leuZ-tRNA + 9 EF-Tu.GTP.lys1-tRNA + EF-Tu.GTP.met1-tRNA + 8 EF-Tu.GTP.phe1-tRNA + 3 EF-Tu.GTP.pro1-tRNA + 2 EF-Tu.GTP.pro2-tRNA + 4 EF-Tu.GTP.proL-tRNA + 2 EF-Tu.GTP.proM-tRNA + 3 EF-Tu.GTP.ser1-tRNA + 2 EF-Tu.GTP.ser2-tRNA + EF-Tu.GTP.ser3-tRNA + 2 EF-Tu.GTP.serT-tRNA + 13 EF-Tu.GTP.serV-tRNA + 12 EF-Tu.GTP.thr1-tRNA + 2 EF-Tu.GTP.thr2-tRNA + 7 EF-Tu.GTP.thr3-tRNA + 3 EF-Tu.GTP.thrU-tRNA + 10 EF-Tu.GTP.trpT-tRNA + 6 EF-Tu.GTP.tyr1-tRNA + 11 EF-Tu.GTP.val1-tRNA + 5 EF-Tu.GTP.val2-tRNA + 5 EF-Tu.GTP.val3-tRNA + 1580 mg2 + rib_ini_b4292_1 -> rib_70_elo1_b4292_1_cplx

4211. tl_elo_b4292_1_rib2
   315 H2O + rib_70_elo1_b4292_1_cplx -> 315 EF-G.GDP + 315 EF-Tu.GDP + 17 ala1_tRNA + 12 ala2_tRNA + 22 arg1_tRNA + 4 argX_tRNA + 11 asn1_tRNA + 18 asp1_tRNA + cysT_tRNA + fmet_tRNA + 22 gln1_tRNA + 7 gln2_tRNA + 14 glu1_tRNA + 17 gly1_tRNA + 2 glyT_tRNA + 3 glyU_tRNA + 630 H+ + 5 hisR_tRNA + 9 ile1_tRNA + 2 ile2_tRNA + 19 leu1_tRNA + 3 leu2_tRNA + 11 leuU_tRNA + 2 leuW_tRNA + 3 leuZ_tRNA + 9 lys1_tRNA + met1_tRNA + 1580 mg2 + 8 phe1_tRNA + 630 Phosphate + 3 pro1_tRNA + 2 pro2_tRNA + 4 proL_tRNA + 2 proM_tRNA + rib_70_elo2_b4292_1_cplx + 3 ser1_tRNA + 2 ser2_tRNA + ser3_tRNA + 2 serT_tRNA + 13 serV_tRNA + 12 thr1_tRNA + 2 thr2_tRNA + 7 thr3_tRNA + 3 thrU_tRNA + 10 trpT_tRNA + 6 tyr1_tRNA + 11 val1_tRNA + 5 val2_tRNA + 5 val3_tRNA

4212. tl_elo_b4292_9_rib1
   2844 EF-G.GTP + 153 EF-Tu.GTP.ala1-tRNA + 108 EF-Tu.GTP.ala2-tRNA + 198 EF-Tu.GTP.arg1-tRNA + 36 EF-Tu.GTP.argX-tRNA + 99 EF-Tu.GTP.asn1-tRNA + 162 EF-Tu.GTP.asp1-tRNA + 9 EF-Tu.GTP.cysT-tRNA + 198 EF-Tu.GTP.gln1-tRNA + 63 EF-Tu.GTP.gln2-tRNA + 126 EF-Tu.GTP.glu1-tRNA + 153 EF-Tu.GTP.gly1-tRNA + 18 EF-Tu.GTP.glyT-tRNA + 27 EF-Tu.GTP.glyU-tRNA + 45 EF-Tu.GTP.hisR-tRNA + 81 EF-Tu.GTP.ile1-tRNA + 18 EF-Tu.GTP.ile2-tRNA + 180 EF-Tu.GTP.leu1-tRNA + 27 EF-Tu.GTP.leu2-tRNA + 99 EF-Tu.GTP.leuU-tRNA + 18 EF-Tu.GTP.leuW-tRNA + 27 EF-Tu.GTP.leuZ-tRNA + 81 EF-Tu.GTP.lys1-tRNA + 9 EF-Tu.GTP.met1-tRNA + 72 EF-Tu.GTP.phe1-tRNA + 27 EF-Tu.GTP.pro1-tRNA + 18 EF-Tu.GTP.pro2-tRNA + 36 EF-Tu.GTP.proL-tRNA + 18 EF-Tu.GTP.proM-tRNA + 27 EF-Tu.GTP.ser1-tRNA + 18 EF-Tu.GTP.ser2-tRNA + 9 EF-Tu.GTP.ser3-tRNA + 18 EF-Tu.GTP.serT-tRNA + 117 EF-Tu.GTP.serV-tRNA + 108 EF-Tu.GTP.thr1-tRNA + 18 EF-Tu.GTP.thr2-tRNA + 63 EF-Tu.GTP.thr3-tRNA + 27 EF-Tu.GTP.thrU-tRNA + 90 EF-Tu.GTP.trpT-tRNA + 54 EF-Tu.GTP.tyr1-tRNA + 99 EF-Tu.GTP.val1-tRNA + 45 EF-Tu.GTP.val2-tRNA + 45 EF-Tu.GTP.val3-tRNA + 14220 mg2 + rib_ini_b4292_9 -> rib_70_elo1_b4292_9_cplx

4213. tl_elo_b4292_9_rib2
   2835 H2O + rib_70_elo1_b4292_9_cplx -> 2835 EF-G.GDP + 2835 EF-Tu.GDP + 153 ala1_tRNA + 108 ala2_tRNA + 198 arg1_tRNA + 36 argX_tRNA + 99 asn1_tRNA + 162 asp1_tRNA + 9 cysT_tRNA + 9 fmet_tRNA + 198 gln1_tRNA + 63 gln2_tRNA + 126 glu1_tRNA + 153 gly1_tRNA + 18 glyT_tRNA + 27 glyU_tRNA + 5670 H+ + 45 hisR_tRNA + 81 ile1_tRNA + 18 ile2_tRNA + 171 leu1_tRNA + 27 leu2_tRNA + 99 leuU_tRNA + 18 leuW_tRNA + 27 leuZ_tRNA + 81 lys1_tRNA + 9 met1_tRNA + 14220 mg2 + 72 phe1_tRNA + 5670 Phosphate + 27 pro1_tRNA + 18 pro2_tRNA + 36 proL_tRNA + 18 proM_tRNA + rib_70_elo2_b4292_9_cplx + 27 ser1_tRNA + 18 ser2_tRNA + 9 ser3_tRNA + 18 serT_tRNA + 117 serV_tRNA + 108 thr1_tRNA + 18 thr2_tRNA + 63 thr3_tRNA + 27 thrU_tRNA + 90 trpT_tRNA + 54 tyr1_tRNA + 99 val1_tRNA + 45 val2_tRNA + 45 val3_tRNA

4214. tl_elo_b4293_10_rib1